Path2Models BMID000000141256: Taurine and hypotaurine metabolism
Organism: Burkholderia sp. CCGE1001
7 reactions and 23 genes.
The model assigns no subsystems; reactions are grouped by the KEGG pathway of their KEGG reaction, so a group may be only a fragment of its pathway. Arrows are two-way because the pipeline did not curate directions.

- H2O + L-alanine zwitterion + NAD(+) <=> H(+) + NADH(2-) + NH4(+) + pyruvate in the intracellular. L-Alanine:NAD+ oxidoreductase (deaminating) (EC 1.4.1.1), encoded by BC1001_5413 or BC1001_1832 or BC1001_4802 or MetaCyc_GI28_5488_MONOMER.
- H2O + NAD(+) + L-glutamate <=> H(+) + NADH(2-) + NH4(+) + 2-oxoglutarate in the intracellular. L-glutamate:NAD+ oxidoreductase (deaminating) (EC 1.4.1.2, 1.4.1.3, 1.4.1.4), encoded by BC1001_4147 or BC1001_3007 or BC1001_2386 or BC1001_3229 or BC1001_3230 or MetaCyc_GI28_4215_MONOMER.
- CO(2) + ammonioacetaldehyde + succinate(2-) + HSO(3)(-) <=> 2-oxoglutarate + taurine + dioxygen in the intracellular. Taurine, 2-oxoglutarate:O2 oxidoreductase (sulfite-forming) (EC 1.14.11.17), encoded by BC1001_1182 or MetaCyc_GI28_1197_MONOMER.
- H(+) + 3-sulfino-L-alanine <=> dioxygen + L-cysteine zwitterion in the intracellular. L-Cysteine:oxygen oxidoreductase (EC 1.13.11.20), encoded by MetaCyc_GI28_1288_MONOMER or MetaCyc_GI28_1372_MONOMER.
- taurine + (5-L-Glutamyl)-peptide <=> a peptide + 5-Glutamyl-taurine in the intracellular. (5-L-glutamyl)-peptide:taurine 5-glutamyltransferase (EC 2.3.2.2), encoded by BC1001_2472 or BC1001_2961 or BC1001_4306.
- CoA + acetyl phosphate(2-) <=> acetyl-CoA(4-) + phosphate in the intracellular. acetyl-CoA:phosphate acetyltransferase (EC 2.3.1.8), encoded by BC1001_5853 or MetaCyc_GI28_3091_MONOMER or MetaCyc_GI28_3378_MONOMER or MetaCyc_GI28_5938_MONOMER.
- acetyl phosphate(2-) + ADP <=> acetate + ATP in the intracellular. ATP:acetate phosphotransferase (EC 2.7.2.1, 2.7.2.15), encoded by BC1001_3625 or MetaCyc_GI28_3693_MONOMER.

Genes: BC1001_5413, BC1001_1832, BC1001_4802, MetaCyc_GI28_5488_MONOMER, BC1001_4147, BC1001_3007, BC1001_2386, BC1001_3229, BC1001_3230, MetaCyc_GI28_4215_MONOMER, BC1001_1182, MetaCyc_GI28_1197_MONOMER, BC1001_5853, MetaCyc_GI28_3091_MONOMER, MetaCyc_GI28_3378_MONOMER, MetaCyc_GI28_5938_MONOMER, BC1001_2472, BC1001_2961, BC1001_4306, BC1001_3625, MetaCyc_GI28_3693_MONOMER, MetaCyc_GI28_1288_MONOMER, MetaCyc_GI28_1372_MONOMER